Model Exported from COBRA Toolbox (emilpaulitz/PCM): Lightreactions (part 12 of 41)
Organism: an organism or community that the file does not name
1302 reactions and 102 genes.

- 2 H2O, water [chloroplast] + 4 H+, proton [chloroplast] + 4 Photon [chloroplast] + 2 Plastoquinone-9 [chloroplast] + 0.00585607 prot_G00178 [chloroplast] + 0.00847227 prot_G00239 [chloroplast] + 0.0043989 prot_G00309 [chloroplast] + 0.00851752 prot_G00338 [chloroplast] + 0.00354605 prot_G00453 [chloroplast] + 0.00411388 prot_G00557 [chloroplast] + 0.00334461 prot_G00950 [chloroplast] + 0.00721216 prot_G01160 [chloroplast] + 0.0106338 prot_G01351 [chloroplast] + 0.0118793 prot_G01653 [chloroplast] + 0.0033811 prot_G01680 [chloroplast] + 0.0170967 prot_G01684 [chloroplast] + 0.0254697 prot_G01688 [chloroplast] + 0.0144323 prot_P56761 [chloroplast] + 0.00342562 prot_P56779 [chloroplast] + 0.00150243 prot_P56781 [chloroplast] + 0.0025454 prot_P56782 [chloroplast] + 0.00239724 prot_P56790 [chloroplast] + 0.00163125 prot_P60129 [chloroplast] + 0.00139477 prot_P61839 [chloroplast] + 0.00161446 prot_P62095 [chloroplast] + 0.00152104 prot_P62100 [chloroplast] + 0.00138054 prot_P62109 [chloroplast] + 0.00172321 prot_P62113 [chloroplast] → O2, oxygen [chloroplast] + 4 H+, proton [thylakoidLumen] + 2 Plastoquinol-9 [chloroplast]. photosystem II (EC 1.10.3.9), encoded by ATZin9_CG10040 and ATZin9_CG10200 and ATZin9_CG10550 and ATZin9_CG10790 and AtCg00070 and AtCg00080 and AtCg00220 and AtCg00270 and AtCg00300 and AtCg00550 and AtCg00560 and AtCg00570 and AtCg00580 and AtCg00690 and AtCg00700 and ATZin9_1G15510 and ATZin9_1G42340 and ATZin9_1G59980 and ATZin9_1G70640 and ATZin9_2G15290 and ATZin9_2G30920 and ATZin9_3G30300 and ATZin9_4G28790 and ATZin9_5G64690.
- 2 H2O, water [chloroplast] + 4 H+, proton [chloroplast] + 4 Photon [chloroplast] + 2 Plastoquinone-9 [chloroplast] + 0.00585607 prot_G00178 [chloroplast] + 0.00847227 prot_G00239 [chloroplast] + 0.0043989 prot_G00309 [chloroplast] + 0.00851752 prot_G00338 [chloroplast] + 0.00354605 prot_G00453 [chloroplast] + 0.00411388 prot_G00557 [chloroplast] + 0.00334461 prot_G00950 [chloroplast] + 0.00721216 prot_G01160 [chloroplast] + 0.0106338 prot_G01351 [chloroplast] + 0.0170967 prot_G01575 [chloroplast] + 0.0033811 prot_G01624 [chloroplast] + 0.0118793 prot_G01653 [chloroplast] + 0.0254697 prot_G01688 [chloroplast] + 0.0144323 prot_P56761 [chloroplast] + 0.00342562 prot_P56779 [chloroplast] + 0.00150243 prot_P56781 [chloroplast] + 0.0025454 prot_P56782 [chloroplast] + 0.00239724 prot_P56790 [chloroplast] + 0.00163125 prot_P60129 [chloroplast] + 0.00139477 prot_P61839 [chloroplast] + 0.00161446 prot_P62095 [chloroplast] + 0.00152104 prot_P62100 [chloroplast] + 0.00138054 prot_P62109 [chloroplast] + 0.00172321 prot_P62113 [chloroplast] → O2, oxygen [chloroplast] + 4 H+, proton [thylakoidLumen] + 2 Plastoquinol-9 [chloroplast]. photosystem II (EC 1.10.3.9), encoded by ATZin9_CG10040 and ATZin9_CG10200 and ATZin9_CG10540 and ATZin9_CG10800 and AtCg00070 and AtCg00080 and AtCg00220 and AtCg00270 and AtCg00300 and AtCg00550 and AtCg00560 and AtCg00570 and AtCg00580 and AtCg00690 and AtCg00700 and ATZin9_1G15510 and ATZin9_1G42340 and ATZin9_1G59980 and ATZin9_1G70640 and ATZin9_2G15290 and ATZin9_2G30920 and ATZin9_3G30300 and ATZin9_4G28790 and ATZin9_5G64690.
- 2 H2O, water [chloroplast] + 4 H+, proton [chloroplast] + 4 Photon [chloroplast] + 2 Plastoquinone-9 [chloroplast] + 0.00585607 prot_G00178 [chloroplast] + 0.00847227 prot_G00239 [chloroplast] + 0.0043989 prot_G00309 [chloroplast] + 0.00851752 prot_G00338 [chloroplast] + 0.00354605 prot_G00453 [chloroplast] + 0.00411388 prot_G00557 [chloroplast] + 0.00334461 prot_G00950 [chloroplast] + 0.00721216 prot_G01160 [chloroplast] + 0.0106338 prot_G01351 [chloroplast] + 0.0170967 prot_G01575 [chloroplast] + 0.0230915 prot_G01582 [chloroplast] + 0.0118793 prot_G01653 [chloroplast] + 0.0033811 prot_G01680 [chloroplast] + 0.0144323 prot_P56761 [chloroplast] + 0.00342562 prot_P56779 [chloroplast] + 0.00150243 prot_P56781 [chloroplast] + 0.0025454 prot_P56782 [chloroplast] + 0.00239724 prot_P56790 [chloroplast] + 0.00163125 prot_P60129 [chloroplast] + 0.00139477 prot_P61839 [chloroplast] + 0.00161446 prot_P62095 [chloroplast] + 0.00152104 prot_P62100 [chloroplast] + 0.00138054 prot_P62109 [chloroplast] + 0.00172321 prot_P62113 [chloroplast] → O2, oxygen [chloroplast] + 4 H+, proton [thylakoidLumen] + 2 Plastoquinol-9 [chloroplast]. photosystem II (EC 1.10.3.9), encoded by ATZin9_CG10040 and ATZin9_CG10440 and ATZin9_CG10540 and ATZin9_CG10550 and AtCg00070 and AtCg00080 and AtCg00220 and AtCg00270 and AtCg00300 and AtCg00550 and AtCg00560 and AtCg00570 and AtCg00580 and AtCg00690 and AtCg00700 and ATZin9_1G15510 and ATZin9_1G42340 and ATZin9_1G59980 and ATZin9_1G70640 and ATZin9_2G15290 and ATZin9_2G30920 and ATZin9_3G30300 and ATZin9_4G28790 and ATZin9_5G64690.
- 2 H2O, water [chloroplast] + 4 H+, proton [chloroplast] + 4 Photon [chloroplast] + 2 Plastoquinone-9 [chloroplast] + 0.00585607 prot_G00178 [chloroplast] + 0.00847227 prot_G00239 [chloroplast] + 0.0043989 prot_G00309 [chloroplast] + 0.00851752 prot_G00338 [chloroplast] + 0.00354605 prot_G00453 [chloroplast] + 0.00411388 prot_G00557 [chloroplast] + 0.00334461 prot_G00950 [chloroplast] + 0.00721216 prot_G01160 [chloroplast] + 0.0106338 prot_G01351 [chloroplast] + 0.0118793 prot_G01598 [chloroplast] + 0.0170967 prot_G01663 [chloroplast] + 0.0033811 prot_G01668 [chloroplast] + 0.0254697 prot_G01688 [chloroplast] + 0.0144323 prot_P56761 [chloroplast] + 0.00342562 prot_P56779 [chloroplast] + 0.00150243 prot_P56781 [chloroplast] + 0.0025454 prot_P56782 [chloroplast] + 0.00239724 prot_P56790 [chloroplast] + 0.00163125 prot_P60129 [chloroplast] + 0.00139477 prot_P61839 [chloroplast] + 0.00161446 prot_P62095 [chloroplast] + 0.00152104 prot_P62100 [chloroplast] + 0.00138054 prot_P62109 [chloroplast] + 0.00172321 prot_P62113 [chloroplast] → O2, oxygen [chloroplast] + 4 H+, proton [thylakoidLumen] + 2 Plastoquinol-9 [chloroplast]. photosystem II (EC 1.10.3.9), encoded by ATZin9_CG10140 and ATZin9_CG10200 and ATZin9_CG10330 and ATZin9_CG10860 and AtCg00070 and AtCg00080 and AtCg00220 and AtCg00270 and AtCg00300 and AtCg00550 and AtCg00560 and AtCg00570 and AtCg00580 and AtCg00690 and AtCg00700 and ATZin9_1G15510 and ATZin9_1G42340 and ATZin9_1G59980 and ATZin9_1G70640 and ATZin9_2G15290 and ATZin9_2G30920 and ATZin9_3G30300 and ATZin9_4G28790 and ATZin9_5G64690.
- 2 H2O, water [chloroplast] + 4 H+, proton [chloroplast] + 4 Photon [chloroplast] + 2 Plastoquinone-9 [chloroplast] + 0.00585607 prot_G00178 [chloroplast] + 0.00847227 prot_G00239 [chloroplast] + 0.0043989 prot_G00309 [chloroplast] + 0.00851752 prot_G00338 [chloroplast] + 0.00354605 prot_G00453 [chloroplast] + 0.00411388 prot_G00557 [chloroplast] + 0.00334461 prot_G00950 [chloroplast] + 0.00721216 prot_G01160 [chloroplast] + 0.0106338 prot_G01351 [chloroplast] + 0.0118793 prot_G01598 [chloroplast] + 0.0033811 prot_G01628 [chloroplast] + 0.0254697 prot_G01688 [chloroplast] + 0.0170967 prot_G01689 [chloroplast] + 0.0144323 prot_P56761 [chloroplast] + 0.00342562 prot_P56779 [chloroplast] + 0.00150243 prot_P56781 [chloroplast] + 0.0025454 prot_P56782 [chloroplast] + 0.00239724 prot_P56790 [chloroplast] + 0.00163125 prot_P60129 [chloroplast] + 0.00139477 prot_P61839 [chloroplast] + 0.00161446 prot_P62095 [chloroplast] + 0.00152104 prot_P62100 [chloroplast] + 0.00138054 prot_P62109 [chloroplast] + 0.00172321 prot_P62113 [chloroplast] → O2, oxygen [chloroplast] + 4 H+, proton [thylakoidLumen] + 2 Plastoquinol-9 [chloroplast]. photosystem II (EC 1.10.3.9), encoded by ATZin9_CG10140 and ATZin9_CG10200 and ATZin9_CG10320 and ATZin9_CG10870 and AtCg00070 and AtCg00080 and AtCg00220 and AtCg00270 and AtCg00300 and AtCg00550 and AtCg00560 and AtCg00570 and AtCg00580 and AtCg00690 and AtCg00700 and ATZin9_1G15510 and ATZin9_1G42340 and ATZin9_1G59980 and ATZin9_1G70640 and ATZin9_2G15290 and ATZin9_2G30920 and ATZin9_3G30300 and ATZin9_4G28790 and ATZin9_5G64690.
- 2 H2O, water [chloroplast] + 4 H+, proton [chloroplast] + 4 Photon [chloroplast] + 2 Plastoquinone-9 [chloroplast] + 0.00585607 prot_G00178 [chloroplast] + 0.00847227 prot_G00239 [chloroplast] + 0.0043989 prot_G00309 [chloroplast] + 0.00851752 prot_G00338 [chloroplast] + 0.00354605 prot_G00453 [chloroplast] + 0.00411388 prot_G00557 [chloroplast] + 0.00334461 prot_G00950 [chloroplast] + 0.00721216 prot_G01160 [chloroplast] + 0.0106338 prot_G01351 [chloroplast] + 0.0170967 prot_G01652 [chloroplast] + 0.0118793 prot_G01653 [chloroplast] + 0.0033811 prot_G01668 [chloroplast] + 0.0254697 prot_G01688 [chloroplast] + 0.0144323 prot_P56761 [chloroplast] + 0.00342562 prot_P56779 [chloroplast] + 0.00150243 prot_P56781 [chloroplast] + 0.0025454 prot_P56782 [chloroplast] + 0.00239724 prot_P56790 [chloroplast] + 0.00163125 prot_P60129 [chloroplast] + 0.00139477 prot_P61839 [chloroplast] + 0.00161446 prot_P62095 [chloroplast] + 0.00152104 prot_P62100 [chloroplast] + 0.00138054 prot_P62109 [chloroplast] + 0.00172321 prot_P62113 [chloroplast] → O2, oxygen [chloroplast] + 4 H+, proton [thylakoidLumen] + 2 Plastoquinol-9 [chloroplast]. photosystem II (EC 1.10.3.9), encoded by ATZin9_CG10040 and ATZin9_CG10200 and ATZin9_CG10330 and ATZin9_CG10930 and AtCg00070 and AtCg00080 and AtCg00220 and AtCg00270 and AtCg00300 and AtCg00550 and AtCg00560 and AtCg00570 and AtCg00580 and AtCg00690 and AtCg00700 and ATZin9_1G15510 and ATZin9_1G42340 and ATZin9_1G59980 and ATZin9_1G70640 and ATZin9_2G15290 and ATZin9_2G30920 and ATZin9_3G30300 and ATZin9_4G28790 and ATZin9_5G64690.
- 2 H2O, water [chloroplast] + 4 H+, proton [chloroplast] + 4 Photon [chloroplast] + 2 Plastoquinone-9 [chloroplast] + 0.00585607 prot_G00178 [chloroplast] + 0.00847227 prot_G00239 [chloroplast] + 0.0043989 prot_G00309 [chloroplast] + 0.00851752 prot_G00338 [chloroplast] + 0.00354605 prot_G00453 [chloroplast] + 0.00411388 prot_G00557 [chloroplast] + 0.00334461 prot_G00950 [chloroplast] + 0.00721216 prot_G01160 [chloroplast] + 0.0106338 prot_G01351 [chloroplast] + 0.0118793 prot_G01653 [chloroplast] + 0.0033811 prot_G01681 [chloroplast] + 0.0254697 prot_G01688 [chloroplast] + 0.0170967 prot_G01689 [chloroplast] + 0.0144323 prot_P56761 [chloroplast] + 0.00342562 prot_P56779 [chloroplast] + 0.00150243 prot_P56781 [chloroplast] + 0.0025454 prot_P56782 [chloroplast] + 0.00239724 prot_P56790 [chloroplast] + 0.00163125 prot_P60129 [chloroplast] + 0.00139477 prot_P61839 [chloroplast] + 0.00161446 prot_P62095 [chloroplast] + 0.00152104 prot_P62100 [chloroplast] + 0.00138054 prot_P62109 [chloroplast] + 0.00172321 prot_P62113 [chloroplast] → O2, oxygen [chloroplast] + 4 H+, proton [thylakoidLumen] + 2 Plastoquinol-9 [chloroplast]. photosystem II (EC 1.10.3.9), encoded by ATZin9_CG10040 and ATZin9_CG10200 and ATZin9_CG10320 and ATZin9_CG10940 and AtCg00070 and AtCg00080 and AtCg00220 and AtCg00270 and AtCg00300 and AtCg00550 and AtCg00560 and AtCg00570 and AtCg00580 and AtCg00690 and AtCg00700 and ATZin9_1G15510 and ATZin9_1G42340 and ATZin9_1G59980 and ATZin9_1G70640 and ATZin9_2G15290 and ATZin9_2G30920 and ATZin9_3G30300 and ATZin9_4G28790 and ATZin9_5G64690.
- 2 H2O, water [chloroplast] + 4 H+, proton [chloroplast] + 4 Photon [chloroplast] + 2 Plastoquinone-9 [chloroplast] + 0.00585607 prot_G00178 [chloroplast] + 0.00847227 prot_G00239 [chloroplast] + 0.0043989 prot_G00309 [chloroplast] + 0.00851752 prot_G00338 [chloroplast] + 0.00354605 prot_G00453 [chloroplast] + 0.00411388 prot_G00557 [chloroplast] + 0.00334461 prot_G00950 [chloroplast] + 0.00721216 prot_G01160 [chloroplast] + 0.0106338 prot_G01351 [chloroplast] + 0.0118793 prot_G01629 [chloroplast] + 0.0170967 prot_G01652 [chloroplast] + 0.0033811 prot_G01681 [chloroplast] + 0.0254697 prot_G01688 [chloroplast] + 0.0144323 prot_P56761 [chloroplast] + 0.00342562 prot_P56779 [chloroplast] + 0.00150243 prot_P56781 [chloroplast] + 0.0025454 prot_P56782 [chloroplast] + 0.00239724 prot_P56790 [chloroplast] + 0.00163125 prot_P60129 [chloroplast] + 0.00139477 prot_P61839 [chloroplast] + 0.00161446 prot_P62095 [chloroplast] + 0.00152104 prot_P62100 [chloroplast] + 0.00138054 prot_P62109 [chloroplast] + 0.00172321 prot_P62113 [chloroplast] → O2, oxygen [chloroplast] + 4 H+, proton [thylakoidLumen] + 2 Plastoquinol-9 [chloroplast]. photosystem II (EC 1.10.3.9), encoded by ATZin9_CG10200 and ATZin9_CG10930 and ATZin9_CG10940 and ATZin9_CG11140 and AtCg00070 and AtCg00080 and AtCg00220 and AtCg00270 and AtCg00300 and AtCg00550 and AtCg00560 and AtCg00570 and AtCg00580 and AtCg00690 and AtCg00700 and ATZin9_1G15510 and ATZin9_1G42340 and ATZin9_1G59980 and ATZin9_1G70640 and ATZin9_2G15290 and ATZin9_2G30920 and ATZin9_3G30300 and ATZin9_4G28790 and ATZin9_5G64690.
- 2 H2O, water [chloroplast] + 4 H+, proton [chloroplast] + 4 Photon [chloroplast] + 2 Plastoquinone-9 [chloroplast] + 0.00585607 prot_G00178 [chloroplast] + 0.00847227 prot_G00239 [chloroplast] + 0.0043989 prot_G00309 [chloroplast] + 0.00851752 prot_G00338 [chloroplast] + 0.00354605 prot_G00453 [chloroplast] + 0.00411388 prot_G00557 [chloroplast] + 0.00334461 prot_G00950 [chloroplast] + 0.00721216 prot_G01160 [chloroplast] + 0.0106338 prot_G01351 [chloroplast] + 0.0118793 prot_G01598 [chloroplast] + 0.0033811 prot_G01668 [chloroplast] + 0.0170967 prot_G01684 [chloroplast] + 0.0254697 prot_G01688 [chloroplast] + 0.0144323 prot_P56761 [chloroplast] + 0.00342562 prot_P56779 [chloroplast] + 0.00150243 prot_P56781 [chloroplast] + 0.0025454 prot_P56782 [chloroplast] + 0.00239724 prot_P56790 [chloroplast] + 0.00163125 prot_P60129 [chloroplast] + 0.00139477 prot_P61839 [chloroplast] + 0.00161446 prot_P62095 [chloroplast] + 0.00152104 prot_P62100 [chloroplast] + 0.00138054 prot_P62109 [chloroplast] + 0.00172321 prot_P62113 [chloroplast] → O2, oxygen [chloroplast] + 4 H+, proton [thylakoidLumen] + 2 Plastoquinol-9 [chloroplast]. photosystem II (EC 1.10.3.9), encoded by ATZin9_CG10140 and ATZin9_CG10200 and ATZin9_CG10330 and ATZin9_CG10790 and AtCg00070 and AtCg00080 and AtCg00220 and AtCg00270 and AtCg00300 and AtCg00550 and AtCg00560 and AtCg00570 and AtCg00580 and AtCg00690 and AtCg00700 and ATZin9_1G15510 and ATZin9_1G42340 and ATZin9_1G59980 and ATZin9_1G70640 and ATZin9_2G15290 and ATZin9_2G30920 and ATZin9_3G30300 and ATZin9_4G28790 and ATZin9_5G64690.
- 2 H2O, water [chloroplast] + 4 H+, proton [chloroplast] + 4 Photon [chloroplast] + 2 Plastoquinone-9 [chloroplast] + 0.00585607 prot_G00178 [chloroplast] + 0.00847227 prot_G00239 [chloroplast] + 0.0043989 prot_G00309 [chloroplast] + 0.00851752 prot_G00338 [chloroplast] + 0.00354605 prot_G00453 [chloroplast] + 0.00411388 prot_G00557 [chloroplast] + 0.00334461 prot_G00950 [chloroplast] + 0.00721216 prot_G01160 [chloroplast] + 0.0106338 prot_G01351 [chloroplast] + 0.0118793 prot_G01598 [chloroplast] + 0.0033811 prot_G01624 [chloroplast] + 0.0254697 prot_G01688 [chloroplast] + 0.0170967 prot_G01689 [chloroplast] + 0.0144323 prot_P56761 [chloroplast] + 0.00342562 prot_P56779 [chloroplast] + 0.00150243 prot_P56781 [chloroplast] + 0.0025454 prot_P56782 [chloroplast] + 0.00239724 prot_P56790 [chloroplast] + 0.00163125 prot_P60129 [chloroplast] + 0.00139477 prot_P61839 [chloroplast] + 0.00161446 prot_P62095 [chloroplast] + 0.00152104 prot_P62100 [chloroplast] + 0.00138054 prot_P62109 [chloroplast] + 0.00172321 prot_P62113 [chloroplast] → O2, oxygen [chloroplast] + 4 H+, proton [thylakoidLumen] + 2 Plastoquinol-9 [chloroplast]. photosystem II (EC 1.10.3.9), encoded by ATZin9_CG10140 and ATZin9_CG10200 and ATZin9_CG10320 and ATZin9_CG10800 and AtCg00070 and AtCg00080 and AtCg00220 and AtCg00270 and AtCg00300 and AtCg00550 and AtCg00560 and AtCg00570 and AtCg00580 and AtCg00690 and AtCg00700 and ATZin9_1G15510 and ATZin9_1G42340 and ATZin9_1G59980 and ATZin9_1G70640 and ATZin9_2G15290 and ATZin9_2G30920 and ATZin9_3G30300 and ATZin9_4G28790 and ATZin9_5G64690.
- 2 H2O, water [chloroplast] + 4 H+, proton [chloroplast] + 4 Photon [chloroplast] + 2 Plastoquinone-9 [chloroplast] + 0.00585607 prot_G00178 [chloroplast] + 0.00847227 prot_G00239 [chloroplast] + 0.0043989 prot_G00309 [chloroplast] + 0.00851752 prot_G00338 [chloroplast] + 0.00354605 prot_G00453 [chloroplast] + 0.00411388 prot_G00557 [chloroplast] + 0.00334461 prot_G00950 [chloroplast] + 0.00721216 prot_G01160 [chloroplast] + 0.0106338 prot_G01351 [chloroplast] + 0.0170967 prot_G01575 [chloroplast] + 0.0230915 prot_G01582 [chloroplast] + 0.0118793 prot_G01598 [chloroplast] + 0.0033811 prot_G01668 [chloroplast] + 0.0144323 prot_P56761 [chloroplast] + 0.00342562 prot_P56779 [chloroplast] + 0.00150243 prot_P56781 [chloroplast] + 0.0025454 prot_P56782 [chloroplast] + 0.00239724 prot_P56790 [chloroplast] + 0.00163125 prot_P60129 [chloroplast] + 0.00139477 prot_P61839 [chloroplast] + 0.00161446 prot_P62095 [chloroplast] + 0.00152104 prot_P62100 [chloroplast] + 0.00138054 prot_P62109 [chloroplast] + 0.00172321 prot_P62113 [chloroplast] → O2, oxygen [chloroplast] + 4 H+, proton [thylakoidLumen] + 2 Plastoquinol-9 [chloroplast]. photosystem II (EC 1.10.3.9), encoded by ATZin9_CG10140 and ATZin9_CG10330 and ATZin9_CG10440 and ATZin9_CG10540 and AtCg00070 and AtCg00080 and AtCg00220 and AtCg00270 and AtCg00300 and AtCg00550 and AtCg00560 and AtCg00570 and AtCg00580 and AtCg00690 and AtCg00700 and ATZin9_1G15510 and ATZin9_1G42340 and ATZin9_1G59980 and ATZin9_1G70640 and ATZin9_2G15290 and ATZin9_2G30920 and ATZin9_3G30300 and ATZin9_4G28790 and ATZin9_5G64690.
- 2 H2O, water [chloroplast] + 4 H+, proton [chloroplast] + 4 Photon [chloroplast] + 2 Plastoquinone-9 [chloroplast] + 0.00585607 prot_G00178 [chloroplast] + 0.00847227 prot_G00239 [chloroplast] + 0.0043989 prot_G00309 [chloroplast] + 0.00851752 prot_G00338 [chloroplast] + 0.00354605 prot_G00453 [chloroplast] + 0.00411388 prot_G00557 [chloroplast] + 0.00334461 prot_G00950 [chloroplast] + 0.00721216 prot_G01160 [chloroplast] + 0.0106338 prot_G01351 [chloroplast] + 0.0230915 prot_G01582 [chloroplast] + 0.0118793 prot_G01598 [chloroplast] + 0.0033811 prot_G01680 [chloroplast] + 0.0170967 prot_G01689 [chloroplast] + 0.0144323 prot_P56761 [chloroplast] + 0.00342562 prot_P56779 [chloroplast] + 0.00150243 prot_P56781 [chloroplast] + 0.0025454 prot_P56782 [chloroplast] + 0.00239724 prot_P56790 [chloroplast] + 0.00163125 prot_P60129 [chloroplast] + 0.00139477 prot_P61839 [chloroplast] + 0.00161446 prot_P62095 [chloroplast] + 0.00152104 prot_P62100 [chloroplast] + 0.00138054 prot_P62109 [chloroplast] + 0.00172321 prot_P62113 [chloroplast] → O2, oxygen [chloroplast] + 4 H+, proton [thylakoidLumen] + 2 Plastoquinol-9 [chloroplast]. photosystem II (EC 1.10.3.9), encoded by ATZin9_CG10140 and ATZin9_CG10320 and ATZin9_CG10440 and ATZin9_CG10550 and AtCg00070 and AtCg00080 and AtCg00220 and AtCg00270 and AtCg00300 and AtCg00550 and AtCg00560 and AtCg00570 and AtCg00580 and AtCg00690 and AtCg00700 and ATZin9_1G15510 and ATZin9_1G42340 and ATZin9_1G59980 and ATZin9_1G70640 and ATZin9_2G15290 and ATZin9_2G30920 and ATZin9_3G30300 and ATZin9_4G28790 and ATZin9_5G64690.
- 2 H2O, water [chloroplast] + 4 H+, proton [chloroplast] + 4 Photon [chloroplast] + 2 Plastoquinone-9 [chloroplast] + 0.00585607 prot_G00178 [chloroplast] + 0.00847227 prot_G00239 [chloroplast] + 0.0043989 prot_G00309 [chloroplast] + 0.00851752 prot_G00338 [chloroplast] + 0.00354605 prot_G00453 [chloroplast] + 0.00411388 prot_G00557 [chloroplast] + 0.00334461 prot_G00950 [chloroplast] + 0.00721216 prot_G01160 [chloroplast] + 0.0106338 prot_G01351 [chloroplast] + 0.0170967 prot_G01575 [chloroplast] + 0.0118793 prot_G01598 [chloroplast] + 0.0033811 prot_G01680 [chloroplast] + 0.0254697 prot_G01688 [chloroplast] + 0.0144323 prot_P56761 [chloroplast] + 0.00342562 prot_P56779 [chloroplast] + 0.00150243 prot_P56781 [chloroplast] + 0.0025454 prot_P56782 [chloroplast] + 0.00239724 prot_P56790 [chloroplast] + 0.00163125 prot_P60129 [chloroplast] + 0.00139477 prot_P61839 [chloroplast] + 0.00161446 prot_P62095 [chloroplast] + 0.00152104 prot_P62100 [chloroplast] + 0.00138054 prot_P62109 [chloroplast] + 0.00172321 prot_P62113 [chloroplast] → O2, oxygen [chloroplast] + 4 H+, proton [thylakoidLumen] + 2 Plastoquinol-9 [chloroplast]. photosystem II (EC 1.10.3.9), encoded by ATZin9_CG10140 and ATZin9_CG10200 and ATZin9_CG10540 and ATZin9_CG10550 and AtCg00070 and AtCg00080 and AtCg00220 and AtCg00270 and AtCg00300 and AtCg00550 and AtCg00560 and AtCg00570 and AtCg00580 and AtCg00690 and AtCg00700 and ATZin9_1G15510 and ATZin9_1G42340 and ATZin9_1G59980 and ATZin9_1G70640 and ATZin9_2G15290 and ATZin9_2G30920 and ATZin9_3G30300 and ATZin9_4G28790 and ATZin9_5G64690.
- 2 H2O, water [chloroplast] + 4 H+, proton [chloroplast] + 4 Photon [chloroplast] + 2 Plastoquinone-9 [chloroplast] + 0.00585607 prot_G00178 [chloroplast] + 0.00847227 prot_G00239 [chloroplast] + 0.0043989 prot_G00309 [chloroplast] + 0.00851752 prot_G00338 [chloroplast] + 0.00354605 prot_G00453 [chloroplast] + 0.00411388 prot_G00557 [chloroplast] + 0.00334461 prot_G00950 [chloroplast] + 0.00721216 prot_G01160 [chloroplast] + 0.0106338 prot_G01351 [chloroplast] + 0.0118793 prot_G01653 [chloroplast] + 0.0170967 prot_G01663 [chloroplast] + 0.0033811 prot_G01668 [chloroplast] + 0.0254697 prot_G01688 [chloroplast] + 0.0144323 prot_P56761 [chloroplast] + 0.00342562 prot_P56779 [chloroplast] + 0.00150243 prot_P56781 [chloroplast] + 0.0025454 prot_P56782 [chloroplast] + 0.00239724 prot_P56790 [chloroplast] + 0.00163125 prot_P60129 [chloroplast] + 0.00139477 prot_P61839 [chloroplast] + 0.00161446 prot_P62095 [chloroplast] + 0.00152104 prot_P62100 [chloroplast] + 0.00138054 prot_P62109 [chloroplast] + 0.00172321 prot_P62113 [chloroplast] → O2, oxygen [chloroplast] + 4 H+, proton [thylakoidLumen] + 2 Plastoquinol-9 [chloroplast]. photosystem II (EC 1.10.3.9), encoded by ATZin9_CG10040 and ATZin9_CG10200 and ATZin9_CG10330 and ATZin9_CG10860 and AtCg00070 and AtCg00080 and AtCg00220 and AtCg00270 and AtCg00300 and AtCg00550 and AtCg00560 and AtCg00570 and AtCg00580 and AtCg00690 and AtCg00700 and ATZin9_1G15510 and ATZin9_1G42340 and ATZin9_1G59980 and ATZin9_1G70640 and ATZin9_2G15290 and ATZin9_2G30920 and ATZin9_3G30300 and ATZin9_4G28790 and ATZin9_5G64690.
- 2 H2O, water [chloroplast] + 4 H+, proton [chloroplast] + 4 Photon [chloroplast] + 2 Plastoquinone-9 [chloroplast] + 0.00585607 prot_G00178 [chloroplast] + 0.00847227 prot_G00239 [chloroplast] + 0.0043989 prot_G00309 [chloroplast] + 0.00851752 prot_G00338 [chloroplast] + 0.00354605 prot_G00453 [chloroplast] + 0.00411388 prot_G00557 [chloroplast] + 0.00334461 prot_G00950 [chloroplast] + 0.00721216 prot_G01160 [chloroplast] + 0.0106338 prot_G01351 [chloroplast] + 0.0033811 prot_G01628 [chloroplast] + 0.0118793 prot_G01653 [chloroplast] + 0.0254697 prot_G01688 [chloroplast] + 0.0170967 prot_G01689 [chloroplast] + 0.0144323 prot_P56761 [chloroplast] + 0.00342562 prot_P56779 [chloroplast] + 0.00150243 prot_P56781 [chloroplast] + 0.0025454 prot_P56782 [chloroplast] + 0.00239724 prot_P56790 [chloroplast] + 0.00163125 prot_P60129 [chloroplast] + 0.00139477 prot_P61839 [chloroplast] + 0.00161446 prot_P62095 [chloroplast] + 0.00152104 prot_P62100 [chloroplast] + 0.00138054 prot_P62109 [chloroplast] + 0.00172321 prot_P62113 [chloroplast] → O2, oxygen [chloroplast] + 4 H+, proton [thylakoidLumen] + 2 Plastoquinol-9 [chloroplast]. photosystem II (EC 1.10.3.9), encoded by ATZin9_CG10040 and ATZin9_CG10200 and ATZin9_CG10320 and ATZin9_CG10870 and AtCg00070 and AtCg00080 and AtCg00220 and AtCg00270 and AtCg00300 and AtCg00550 and AtCg00560 and AtCg00570 and AtCg00580 and AtCg00690 and AtCg00700 and ATZin9_1G15510 and ATZin9_1G42340 and ATZin9_1G59980 and ATZin9_1G70640 and ATZin9_2G15290 and ATZin9_2G30920 and ATZin9_3G30300 and ATZin9_4G28790 and ATZin9_5G64690.
- 2 H2O, water [chloroplast] + 4 H+, proton [chloroplast] + 4 Photon [chloroplast] + 2 Plastoquinone-9 [chloroplast] + 0.00585607 prot_G00178 [chloroplast] + 0.00847227 prot_G00239 [chloroplast] + 0.0043989 prot_G00309 [chloroplast] + 0.00851752 prot_G00338 [chloroplast] + 0.00354605 prot_G00453 [chloroplast] + 0.00411388 prot_G00557 [chloroplast] + 0.00334461 prot_G00950 [chloroplast] + 0.00721216 prot_G01160 [chloroplast] + 0.0106338 prot_G01351 [chloroplast] + 0.0118793 prot_G01653 [chloroplast] + 0.0033811 prot_G01668 [chloroplast] + 0.0170967 prot_G01684 [chloroplast] + 0.0254697 prot_G01688 [chloroplast] + 0.0144323 prot_P56761 [chloroplast] + 0.00342562 prot_P56779 [chloroplast] + 0.00150243 prot_P56781 [chloroplast] + 0.0025454 prot_P56782 [chloroplast] + 0.00239724 prot_P56790 [chloroplast] + 0.00163125 prot_P60129 [chloroplast] + 0.00139477 prot_P61839 [chloroplast] + 0.00161446 prot_P62095 [chloroplast] + 0.00152104 prot_P62100 [chloroplast] + 0.00138054 prot_P62109 [chloroplast] + 0.00172321 prot_P62113 [chloroplast] → O2, oxygen [chloroplast] + 4 H+, proton [thylakoidLumen] + 2 Plastoquinol-9 [chloroplast]. photosystem II (EC 1.10.3.9), encoded by ATZin9_CG10040 and ATZin9_CG10200 and ATZin9_CG10330 and ATZin9_CG10790 and AtCg00070 and AtCg00080 and AtCg00220 and AtCg00270 and AtCg00300 and AtCg00550 and AtCg00560 and AtCg00570 and AtCg00580 and AtCg00690 and AtCg00700 and ATZin9_1G15510 and ATZin9_1G42340 and ATZin9_1G59980 and ATZin9_1G70640 and ATZin9_2G15290 and ATZin9_2G30920 and ATZin9_3G30300 and ATZin9_4G28790 and ATZin9_5G64690.
- 2 H2O, water [chloroplast] + 4 H+, proton [chloroplast] + 4 Photon [chloroplast] + 2 Plastoquinone-9 [chloroplast] + 0.00585607 prot_G00178 [chloroplast] + 0.00847227 prot_G00239 [chloroplast] + 0.0043989 prot_G00309 [chloroplast] + 0.00851752 prot_G00338 [chloroplast] + 0.00354605 prot_G00453 [chloroplast] + 0.00411388 prot_G00557 [chloroplast] + 0.00334461 prot_G00950 [chloroplast] + 0.00721216 prot_G01160 [chloroplast] + 0.0106338 prot_G01351 [chloroplast] + 0.0033811 prot_G01624 [chloroplast] + 0.0118793 prot_G01653 [chloroplast] + 0.0254697 prot_G01688 [chloroplast] + 0.0170967 prot_G01689 [chloroplast] + 0.0144323 prot_P56761 [chloroplast] + 0.00342562 prot_P56779 [chloroplast] + 0.00150243 prot_P56781 [chloroplast] + 0.0025454 prot_P56782 [chloroplast] + 0.00239724 prot_P56790 [chloroplast] + 0.00163125 prot_P60129 [chloroplast] + 0.00139477 prot_P61839 [chloroplast] + 0.00161446 prot_P62095 [chloroplast] + 0.00152104 prot_P62100 [chloroplast] + 0.00138054 prot_P62109 [chloroplast] + 0.00172321 prot_P62113 [chloroplast] → O2, oxygen [chloroplast] + 4 H+, proton [thylakoidLumen] + 2 Plastoquinol-9 [chloroplast]. photosystem II (EC 1.10.3.9), encoded by ATZin9_CG10040 and ATZin9_CG10200 and ATZin9_CG10320 and ATZin9_CG10800 and AtCg00070 and AtCg00080 and AtCg00220 and AtCg00270 and AtCg00300 and AtCg00550 and AtCg00560 and AtCg00570 and AtCg00580 and AtCg00690 and AtCg00700 and ATZin9_1G15510 and ATZin9_1G42340 and ATZin9_1G59980 and ATZin9_1G70640 and ATZin9_2G15290 and ATZin9_2G30920 and ATZin9_3G30300 and ATZin9_4G28790 and ATZin9_5G64690.
- 2 H2O, water [chloroplast] + 4 H+, proton [chloroplast] + 4 Photon [chloroplast] + 2 Plastoquinone-9 [chloroplast] + 0.00585607 prot_G00178 [chloroplast] + 0.00847227 prot_G00239 [chloroplast] + 0.0043989 prot_G00309 [chloroplast] + 0.00851752 prot_G00338 [chloroplast] + 0.00354605 prot_G00453 [chloroplast] + 0.00411388 prot_G00557 [chloroplast] + 0.00334461 prot_G00950 [chloroplast] + 0.00721216 prot_G01160 [chloroplast] + 0.0106338 prot_G01351 [chloroplast] + 0.0170967 prot_G01575 [chloroplast] + 0.0230915 prot_G01582 [chloroplast] + 0.0118793 prot_G01653 [chloroplast] + 0.0033811 prot_G01668 [chloroplast] + 0.0144323 prot_P56761 [chloroplast] + 0.00342562 prot_P56779 [chloroplast] + 0.00150243 prot_P56781 [chloroplast] + 0.0025454 prot_P56782 [chloroplast] + 0.00239724 prot_P56790 [chloroplast] + 0.00163125 prot_P60129 [chloroplast] + 0.00139477 prot_P61839 [chloroplast] + 0.00161446 prot_P62095 [chloroplast] + 0.00152104 prot_P62100 [chloroplast] + 0.00138054 prot_P62109 [chloroplast] + 0.00172321 prot_P62113 [chloroplast] → O2, oxygen [chloroplast] + 4 H+, proton [thylakoidLumen] + 2 Plastoquinol-9 [chloroplast]. photosystem II (EC 1.10.3.9), encoded by ATZin9_CG10040 and ATZin9_CG10330 and ATZin9_CG10440 and ATZin9_CG10540 and AtCg00070 and AtCg00080 and AtCg00220 and AtCg00270 and AtCg00300 and AtCg00550 and AtCg00560 and AtCg00570 and AtCg00580 and AtCg00690 and AtCg00700 and ATZin9_1G15510 and ATZin9_1G42340 and ATZin9_1G59980 and ATZin9_1G70640 and ATZin9_2G15290 and ATZin9_2G30920 and ATZin9_3G30300 and ATZin9_4G28790 and ATZin9_5G64690.
- 2 H2O, water [chloroplast] + 4 H+, proton [chloroplast] + 4 Photon [chloroplast] + 2 Plastoquinone-9 [chloroplast] + 0.00585607 prot_G00178 [chloroplast] + 0.00847227 prot_G00239 [chloroplast] + 0.0043989 prot_G00309 [chloroplast] + 0.00851752 prot_G00338 [chloroplast] + 0.00354605 prot_G00453 [chloroplast] + 0.00411388 prot_G00557 [chloroplast] + 0.00334461 prot_G00950 [chloroplast] + 0.00721216 prot_G01160 [chloroplast] + 0.0106338 prot_G01351 [chloroplast] + 0.0033811 prot_G01628 [chloroplast] + 0.0118793 prot_G01639 [chloroplast] + 0.0170967 prot_G01652 [chloroplast] + 0.0254697 prot_G01688 [chloroplast] + 0.0144323 prot_P56761 [chloroplast] + 0.00342562 prot_P56779 [chloroplast] + 0.00150243 prot_P56781 [chloroplast] + 0.0025454 prot_P56782 [chloroplast] + 0.00239724 prot_P56790 [chloroplast] + 0.00163125 prot_P60129 [chloroplast] + 0.00139477 prot_P61839 [chloroplast] + 0.00161446 prot_P62095 [chloroplast] + 0.00152104 prot_P62100 [chloroplast] + 0.00138054 prot_P62109 [chloroplast] + 0.00172321 prot_P62113 [chloroplast] → O2, oxygen [chloroplast] + 4 H+, proton [thylakoidLumen] + 2 Plastoquinol-9 [chloroplast]. photosystem II (EC 1.10.3.9), encoded by ATZin9_CG10200 and ATZin9_CG10870 and ATZin9_CG10930 and ATZin9_CG11200 and AtCg00070 and AtCg00080 and AtCg00220 and AtCg00270 and AtCg00300 and AtCg00550 and AtCg00560 and AtCg00570 and AtCg00580 and AtCg00690 and AtCg00700 and ATZin9_1G15510 and ATZin9_1G42340 and ATZin9_1G59980 and ATZin9_1G70640 and ATZin9_2G15290 and ATZin9_2G30920 and ATZin9_3G30300 and ATZin9_4G28790 and ATZin9_5G64690.
- 2 H2O, water [chloroplast] + 4 H+, proton [chloroplast] + 4 Photon [chloroplast] + 2 Plastoquinone-9 [chloroplast] + 0.00585607 prot_G00178 [chloroplast] + 0.00847227 prot_G00239 [chloroplast] + 0.0043989 prot_G00309 [chloroplast] + 0.00851752 prot_G00338 [chloroplast] + 0.00354605 prot_G00453 [chloroplast] + 0.00411388 prot_G00557 [chloroplast] + 0.00334461 prot_G00950 [chloroplast] + 0.00721216 prot_G01160 [chloroplast] + 0.0106338 prot_G01351 [chloroplast] + 0.0230915 prot_G01582 [chloroplast] + 0.0118793 prot_G01653 [chloroplast] + 0.0033811 prot_G01680 [chloroplast] + 0.0170967 prot_G01689 [chloroplast] + 0.0144323 prot_P56761 [chloroplast] + 0.00342562 prot_P56779 [chloroplast] + 0.00150243 prot_P56781 [chloroplast] + 0.0025454 prot_P56782 [chloroplast] + 0.00239724 prot_P56790 [chloroplast] + 0.00163125 prot_P60129 [chloroplast] + 0.00139477 prot_P61839 [chloroplast] + 0.00161446 prot_P62095 [chloroplast] + 0.00152104 prot_P62100 [chloroplast] + 0.00138054 prot_P62109 [chloroplast] + 0.00172321 prot_P62113 [chloroplast] → O2, oxygen [chloroplast] + 4 H+, proton [thylakoidLumen] + 2 Plastoquinol-9 [chloroplast]. photosystem II (EC 1.10.3.9), encoded by ATZin9_CG10040 and ATZin9_CG10320 and ATZin9_CG10440 and ATZin9_CG10550 and AtCg00070 and AtCg00080 and AtCg00220 and AtCg00270 and AtCg00300 and AtCg00550 and AtCg00560 and AtCg00570 and AtCg00580 and AtCg00690 and AtCg00700 and ATZin9_1G15510 and ATZin9_1G42340 and ATZin9_1G59980 and ATZin9_1G70640 and ATZin9_2G15290 and ATZin9_2G30920 and ATZin9_3G30300 and ATZin9_4G28790 and ATZin9_5G64690.
- 2 H2O, water [chloroplast] + 4 H+, proton [chloroplast] + 4 Photon [chloroplast] + 2 Plastoquinone-9 [chloroplast] + 0.00585607 prot_G00178 [chloroplast] + 0.00847227 prot_G00239 [chloroplast] + 0.0043989 prot_G00309 [chloroplast] + 0.00851752 prot_G00338 [chloroplast] + 0.00354605 prot_G00453 [chloroplast] + 0.00411388 prot_G00557 [chloroplast] + 0.00334461 prot_G00950 [chloroplast] + 0.00721216 prot_G01160 [chloroplast] + 0.0106338 prot_G01351 [chloroplast] + 0.0170967 prot_G01575 [chloroplast] + 0.0118793 prot_G01653 [chloroplast] + 0.0033811 prot_G01680 [chloroplast] + 0.0254697 prot_G01688 [chloroplast] + 0.0144323 prot_P56761 [chloroplast] + 0.00342562 prot_P56779 [chloroplast] + 0.00150243 prot_P56781 [chloroplast] + 0.0025454 prot_P56782 [chloroplast] + 0.00239724 prot_P56790 [chloroplast] + 0.00163125 prot_P60129 [chloroplast] + 0.00139477 prot_P61839 [chloroplast] + 0.00161446 prot_P62095 [chloroplast] + 0.00152104 prot_P62100 [chloroplast] + 0.00138054 prot_P62109 [chloroplast] + 0.00172321 prot_P62113 [chloroplast] → O2, oxygen [chloroplast] + 4 H+, proton [thylakoidLumen] + 2 Plastoquinol-9 [chloroplast]. photosystem II (EC 1.10.3.9), encoded by ATZin9_CG10040 and ATZin9_CG10200 and ATZin9_CG10540 and ATZin9_CG10550 and AtCg00070 and AtCg00080 and AtCg00220 and AtCg00270 and AtCg00300 and AtCg00550 and AtCg00560 and AtCg00570 and AtCg00580 and AtCg00690 and AtCg00700 and ATZin9_1G15510 and ATZin9_1G42340 and ATZin9_1G59980 and ATZin9_1G70640 and ATZin9_2G15290 and ATZin9_2G30920 and ATZin9_3G30300 and ATZin9_4G28790 and ATZin9_5G64690.
- 2 H2O, water [chloroplast] + 4 H+, proton [chloroplast] + 4 Photon [chloroplast] + 2 Plastoquinone-9 [chloroplast] + 0.00585607 prot_G00178 [chloroplast] + 0.00847227 prot_G00239 [chloroplast] + 0.0043989 prot_G00309 [chloroplast] + 0.00851752 prot_G00338 [chloroplast] + 0.00354605 prot_G00453 [chloroplast] + 0.00411388 prot_G00557 [chloroplast] + 0.00334461 prot_G00950 [chloroplast] + 0.00721216 prot_G01160 [chloroplast] + 0.0106338 prot_G01351 [chloroplast] + 0.0230915 prot_G01582 [chloroplast] + 0.0118793 prot_G01598 [chloroplast] + 0.0033811 prot_G01668 [chloroplast] + 0.0170967 prot_G01689 [chloroplast] + 0.0144323 prot_P56761 [chloroplast] + 0.00342562 prot_P56779 [chloroplast] + 0.00150243 prot_P56781 [chloroplast] + 0.0025454 prot_P56782 [chloroplast] + 0.00239724 prot_P56790 [chloroplast] + 0.00163125 prot_P60129 [chloroplast] + 0.00139477 prot_P61839 [chloroplast] + 0.00161446 prot_P62095 [chloroplast] + 0.00152104 prot_P62100 [chloroplast] + 0.00138054 prot_P62109 [chloroplast] + 0.00172321 prot_P62113 [chloroplast] → O2, oxygen [chloroplast] + 4 H+, proton [thylakoidLumen] + 2 Plastoquinol-9 [chloroplast]. photosystem II (EC 1.10.3.9), encoded by ATZin9_CG10140 and ATZin9_CG10320 and ATZin9_CG10330 and ATZin9_CG10440 and AtCg00070 and AtCg00080 and AtCg00220 and AtCg00270 and AtCg00300 and AtCg00550 and AtCg00560 and AtCg00570 and AtCg00580 and AtCg00690 and AtCg00700 and ATZin9_1G15510 and ATZin9_1G42340 and ATZin9_1G59980 and ATZin9_1G70640 and ATZin9_2G15290 and ATZin9_2G30920 and ATZin9_3G30300 and ATZin9_4G28790 and ATZin9_5G64690.
- 2 H2O, water [chloroplast] + 4 H+, proton [chloroplast] + 4 Photon [chloroplast] + 2 Plastoquinone-9 [chloroplast] + 0.00585607 prot_G00178 [chloroplast] + 0.00847227 prot_G00239 [chloroplast] + 0.0043989 prot_G00309 [chloroplast] + 0.00851752 prot_G00338 [chloroplast] + 0.00354605 prot_G00453 [chloroplast] + 0.00411388 prot_G00557 [chloroplast] + 0.00334461 prot_G00950 [chloroplast] + 0.00721216 prot_G01160 [chloroplast] + 0.0106338 prot_G01351 [chloroplast] + 0.0170967 prot_G01575 [chloroplast] + 0.0118793 prot_G01598 [chloroplast] + 0.0033811 prot_G01668 [chloroplast] + 0.0254697 prot_G01688 [chloroplast] + 0.0144323 prot_P56761 [chloroplast] + 0.00342562 prot_P56779 [chloroplast] + 0.00150243 prot_P56781 [chloroplast] + 0.0025454 prot_P56782 [chloroplast] + 0.00239724 prot_P56790 [chloroplast] + 0.00163125 prot_P60129 [chloroplast] + 0.00139477 prot_P61839 [chloroplast] + 0.00161446 prot_P62095 [chloroplast] + 0.00152104 prot_P62100 [chloroplast] + 0.00138054 prot_P62109 [chloroplast] + 0.00172321 prot_P62113 [chloroplast] → O2, oxygen [chloroplast] + 4 H+, proton [thylakoidLumen] + 2 Plastoquinol-9 [chloroplast]. photosystem II (EC 1.10.3.9), encoded by ATZin9_CG10140 and ATZin9_CG10200 and ATZin9_CG10330 and ATZin9_CG10540 and AtCg00070 and AtCg00080 and AtCg00220 and AtCg00270 and AtCg00300 and AtCg00550 and AtCg00560 and AtCg00570 and AtCg00580 and AtCg00690 and AtCg00700 and ATZin9_1G15510 and ATZin9_1G42340 and ATZin9_1G59980 and ATZin9_1G70640 and ATZin9_2G15290 and ATZin9_2G30920 and ATZin9_3G30300 and ATZin9_4G28790 and ATZin9_5G64690.
- 2 H2O, water [chloroplast] + 4 H+, proton [chloroplast] + 4 Photon [chloroplast] + 2 Plastoquinone-9 [chloroplast] + 0.00585607 prot_G00178 [chloroplast] + 0.00847227 prot_G00239 [chloroplast] + 0.0043989 prot_G00309 [chloroplast] + 0.00851752 prot_G00338 [chloroplast] + 0.00354605 prot_G00453 [chloroplast] + 0.00411388 prot_G00557 [chloroplast] + 0.00334461 prot_G00950 [chloroplast] + 0.00721216 prot_G01160 [chloroplast] + 0.0106338 prot_G01351 [chloroplast] + 0.0118793 prot_G01598 [chloroplast] + 0.0033811 prot_G01680 [chloroplast] + 0.0254697 prot_G01688 [chloroplast] + 0.0170967 prot_G01689 [chloroplast] + 0.0144323 prot_P56761 [chloroplast] + 0.00342562 prot_P56779 [chloroplast] + 0.00150243 prot_P56781 [chloroplast] + 0.0025454 prot_P56782 [chloroplast] + 0.00239724 prot_P56790 [chloroplast] + 0.00163125 prot_P60129 [chloroplast] + 0.00139477 prot_P61839 [chloroplast] + 0.00161446 prot_P62095 [chloroplast] + 0.00152104 prot_P62100 [chloroplast] + 0.00138054 prot_P62109 [chloroplast] + 0.00172321 prot_P62113 [chloroplast] → O2, oxygen [chloroplast] + 4 H+, proton [thylakoidLumen] + 2 Plastoquinol-9 [chloroplast]. photosystem II (EC 1.10.3.9), encoded by ATZin9_CG10140 and ATZin9_CG10200 and ATZin9_CG10320 and ATZin9_CG10550 and AtCg00070 and AtCg00080 and AtCg00220 and AtCg00270 and AtCg00300 and AtCg00550 and AtCg00560 and AtCg00570 and AtCg00580 and AtCg00690 and AtCg00700 and ATZin9_1G15510 and ATZin9_1G42340 and ATZin9_1G59980 and ATZin9_1G70640 and ATZin9_2G15290 and ATZin9_2G30920 and ATZin9_3G30300 and ATZin9_4G28790 and ATZin9_5G64690.